Alanine, aspartate and glutamate metabolism in Methylobacterium radiotolerans JCM 2831
Subsystem of KBase model GCF_000019725.1, a genome-scale metabolic model of Methylobacterium radiotolerans JCM 2831. It holds 13 reactions and 30 genes.
The model file names no subsystems; reactions are grouped by the subsystem or pathway that their identifiers have in BiGG, VMH, KEGG or MetaCyc, so a group may be only a fragment of its pathway.

1. Succinate-semialdehyde:NADP+ oxidoreductase (rxn00509_c0), EC 1.2.1.16, 1.2.1.79
   H2O + NADP + 4-Oxobutanoate -> NADPH + Succinate + 2 H+  (cytosol)
   Genes: MRAD2831_RS43910

2. (S)-1-pyrroline-5-carboxylate:NAD+ oxidoreductase (rxn00503_c0), EC 1.5.1.12
   2 H2O + NAD + 1-Pyrroline-5-carboxylate <-> NADH + L-Glutamate + H+  (cytosol)
   Genes: putA

3. L-glutamine:D-fructose-6-phosphate isomerase (deaminating) (rxn00555_c0), EC 2.6.1.16
   L-Glutamine + D-fructose-6-phosphate <-> L-Glutamate + D-Glucosamine phosphate  (cytosol)
   Genes: glmS

4. L-Glutamate:NAD+ oxidoreductase (deaminating) (rxn00182_c0), EC 1.4.1.2, 1.4.1.3, 1.4.1.4
   H2O + NAD + L-Glutamate <-> NADH + NH3 + 2-Oxoglutarate + H+  (cytosol)
   Genes: MRAD2831_RS32410

5. L-Aspartate:2-oxoglutarate aminotransferase (rxn00260_c0), EC 2.6.1.1
   2-Oxoglutarate + L-Aspartate <-> L-Glutamate + Oxaloacetate  (cytosol)
   Genes: MRAD2831_RS53380 and MRAD2831_RS57065 and MRAD2831_RS48305 and MRAD2831_RS45390 and MRAD2831_RS42170 and MRAD2831_RS41530 and MRAD2831_RS40850 and MRAD2831_RS56355 and MRAD2831_RS55510 and MRAD2831_RS49205 and MRAD2831_RS33220

6. L-Glutamate:ammonia ligase (ADP-forming) (rxn00187_c0), EC 6.3.1.2
   ATP + NH3 + L-Glutamate -> ADP + Phosphate + L-Glutamine + H+  (cytosol)
   Genes: (glnA and glnT) or MRAD2831_RS57345

7. L-aspartate:L-glutamine amido-ligase (AMP-forming) (rxn00416_c0), EC 6.3.5.4
   H2O + ATP + L-Aspartate + L-Glutamine -> PPi + AMP + L-Glutamate + 2 H+ + L-Asparagine  (cytosol)
   Genes: MRAD2831_RS47820

8. L-Glutamate:NADP+ oxidoreductase (transaminating) (rxn00085_c0), EC 1.4.1.13
   NADP + 2 L-Glutamate <-> NADPH + 2-Oxoglutarate + L-Glutamine + H+  (cytosol)
   Genes: gltB and MRAD2831_RS32210 and MRAD2831_RS55770

9. L-Glutamine amidohydrolase (rxn00189_c0), EC 3.5.1.2, 3.5.1.38, 6.3.5.4
   H2O + L-Glutamine -> NH3 + L-Glutamate  (cytosol)
   Genes: MRAD2831_RS49505 or MRAD2831_RS50580

10. L-Asparagine amidohydrolase (rxn00342_c0), EC 3.5.1.1, 3.5.1.38
   H2O + L-Asparagine -> NH3 + L-Aspartate  (cytosol)
   Genes: MRAD2831_RS51975 and MRAD2831_RS48980

11. L-Aspartic acid:oxygen oxidoreductase (deaminating) (rxn00262_c0), EC 1.4.3.16, 1.4.3.2
   H2O + O2 + L-Aspartate -> NH3 + H2O2 + Oxaloacetate  (cytosol)
   Genes: MRAD2831_RS58975

12. L-Citrulline:L-aspartate ligase (AMP-forming) (rxn01434_c0), EC 6.3.4.5
   ATP + L-Aspartate + Citrulline <-> PPi + AMP + 2 H+ + L-Argininosuccinate  (cytosol)
   Genes: MRAD2831_RS35035

13. 2-(Nomega-L-arginino)succinate arginine-lyase (fumarate-forming) (rxn00802_c0), EC 4.3.2.1
   L-Argininosuccinate <-> L-Arginine + Fumarate  (cytosol)
   Genes: argH and MRAD2831_RS35140

Genes: MRAD2831_RS43910, MRAD2831_RS58975, MRAD2831_RS47820, argH, MRAD2831_RS35140, glmS, putA, MRAD2831_RS32410, glnA, glnT, MRAD2831_RS57345, MRAD2831_RS49505, MRAD2831_RS50580, MRAD2831_RS53380, MRAD2831_RS57065, MRAD2831_RS48305, MRAD2831_RS45390, MRAD2831_RS42170, MRAD2831_RS41530, MRAD2831_RS40850, MRAD2831_RS56355, MRAD2831_RS55510, MRAD2831_RS49205, MRAD2831_RS33220, MRAD2831_RS35035, gltB, MRAD2831_RS32210, MRAD2831_RS55770, MRAD2831_RS51975, MRAD2831_RS48980